One subsystem of EMBL GEMs Lactobacillus dextrinicus DSM 20335, a genome-scale metabolic model of Lactobacillus dextrinicus DSM 20335: 3 reactions and 1 gene.
The model file names no subsystems; reactions are grouped by the subsystem or pathway that their identifiers have in BiGG, VMH, KEGG or MetaCyc, so a group may be only a fragment of its pathway.

1. Butyrate kinase, EC 2.7.2.7
   ATP + Butyrate (n-C4:0) -> ADP + Butanoyl phosphate  (cytosol)

2. Phosphate butyryltransferase, EC 2.3.1.19
   Butanoyl-CoA + Phosphate <-> Coenzyme A + Butanoyl phosphate  (cytosol)
   Genes: WP_057755996.1

3. HCO3 equilibration reaction, EC 4.2.1.1
   CO2 + H2O <-> H+ + Bicarbonate  (cytosol)
   Genes: none (spontaneous)

Subsystem: Butanoate metabolism